One subsystem of Hyphomicrobium-nitrativorans (paromita98/RECONSTRUCTION-OF-GENOME-SCALE-METABOLIC-MODEL), a genome-scale metabolic model of Hyphomicrobium nitrativorans: 17 reactions and 12 genes.

1. (S)-malate:NAD+ oxidoreductase, EC 1.1.1.37
   NAD + L-Malate ⇌ H+ + NADH + Oxaloacetate  (cytosol)
   Genes: NC_022997_1_500410_501351

2. L-Aspartate:2-oxoglutarate aminotransferase, EC 2.6.1.1
   2-Oxoglutarate + L-Aspartate ⇌ L-Glutamate + Oxaloacetate  (cytosol)
   Genes: NC_022997_1_1912872_1914077

3. L-Phenylalanine:2-oxoglutarate aminotransferase, EC 2.6.1.1, 2.6.1.57, 2.6.1.27
   2-Oxoglutarate + L-Phenylalanine ⇌ L-Glutamate + Phenylpyruvate  (cytosol)
   Genes: NC_022997_1_1834355_1835497 or NC_022997_1_1912872_1914077

4. L-Tyrosine:2-oxoglutarate aminotransferase, EC 2.6.1.1
   2-Oxoglutarate + L-Tyrosine ⇌ L-Glutamate + p-hydroxyphenylpyruvate  (cytosol)
   Genes: NC_022997_1_1834355_1835497 or NC_022997_1_1912872_1914077

5. L-Cysteine:2-oxoglutarate aminotransferase, EC 2.6.1.3
   2-Oxoglutarate + L-Cysteine ⇌ L-Glutamate + Mercaptopyruvate  (cytosol)
   Genes: NC_022997_1_1912872_1914077 or NC_022997_1_3286014_3287189 or NC_022997_1_683362_682187

6. L-Cysteate:2-oxoglutarate aminotransferase, EC 2.6.1.1
   2-Oxoglutarate + L-Cysteate ⇌ L-Glutamate + 3-Sulfopyruvate  (cytosol)
   Genes: NC_022997_1_1912872_1914077

7. 3-Sulfino-L-alanine:2-oxoglutarate aminotransferase, EC 2.6.1.1
   2-Oxoglutarate + 3-Sulfinoalanine ⇌ L-Glutamate + 3-Sulfinopyruvate  (cytosol)
   Genes: NC_022997_1_1912872_1914077

8. L-erythro-4-Hydroxyglutamate:2-oxoglutarate aminotransferase, EC 2.6.1.1
   2-Oxoglutarate + (2S,4R)-2-amino-4-hydroxypentanedioate ⇌ L-Glutamate + (2R)-2-hydroxy-4-oxopentanedioate  (cytosol)
   Genes: NC_022997_1_1912872_1914077

9. (S)-malate hydro-lyase (fumarate-forming), EC 4.2.1.2
   L-Malate ⇌ H2O + Fumarate  (cytosol)
   Genes: NC_022997_1_3262316_3260946

10. fumarate reductase, EC 1.3.5.1
   Fumarate + Menaquinol 8 → Succinate + Menaquinone 8  (cytosol)
   Genes: NC_022997_1_384419_382635 or NC_022997_1_496259_496945

11. Succinate:CoA ligase (ADP-forming), EC 6.2.1.5
   ATP + CoA + Succinate ⇌ ADP + Phosphate + Succinyl-CoA  (cytosol)
   Genes: (NC_022997_1_3288383_3289540 or NC_022997_1_501510_502697) and (NC_022997_1_3289574_3290452 or NC_022997_1_502752_503645)

12. fumarate reductase complex (i.e. FRD, involved in anaerobic respiration, repressed in aerobic respiration), EC 1.3.5.1
   Succinate + Ubiquinone-8 → Fumarate + Ubiquinol-8  (cytosol)
   Genes: NC_022997_1_384419_382635 or NC_022997_1_496259_496945

13. fumarate reductase, EC 1.3.5.1
   Fumarate + 2-Demethylmenaquinol 8 → Succinate + 2-Demethylmenaquinone 8  (cytosol)
   Genes: NC_022997_1_384419_382635 or NC_022997_1_496259_496945

14. Succinic dehydrogenase, EC 1.3.5.1
   Succinate + Ubiquinone-6 → Fumarate + Ubiquinol-6  (cytosol)
   Genes: NC_022997_1_384419_382635 or NC_022997_1_496259_496945

15. succinate dehydrogenase (menaquinol 7:0 proton), EC 1.3.5.1
   Fumarate [cytosol] + mql7 [extracellular space] ⇌ Succinate [cytosol] + Menaquinone 7 [extracellular space]
   Genes: NC_022997_1_384419_382635 or NC_022997_1_496259_496945

16. succinate dehydrogenase (methylmenaquinol 7: 0proton), EC 1.3.5.1
   Fumarate [cytosol] + methymenaquinol 7 [extracellular space] → Succinate [cytosol] + methylmenaquinone 7 [extracellular space]
   Genes: NC_022997_1_384419_382635 or NC_022997_1_496259_496945

17. Itaconate:CoA ligase (ADP-forming), EC 6.2.1.5
   H+ + ATP + CoA + Itaconate ⇌ ADP + Phosphate + Itaconyl-CoA  (cytosol)
   Genes: (NC_022997_1_3288383_3289540 or NC_022997_1_501510_502697) and (NC_022997_1_3289574_3290452 or NC_022997_1_502752_503645)

Genes: NC_022997_1_500410_501351, NC_022997_1_1912872_1914077, NC_022997_1_3288383_3289540, NC_022997_1_501510_502697, NC_022997_1_3289574_3290452, NC_022997_1_502752_503645, NC_022997_1_1834355_1835497, NC_022997_1_3286014_3287189, NC_022997_1_683362_682187, NC_022997_1_3262316_3260946, NC_022997_1_384419_382635, NC_022997_1_496259_496945

Subsystem: TCA cycle VIII (Chlamydia)